tRNA metabolism in Saccharomyces cerevisiae S288C
Subsystem of Model Exported from COBRA Toolbox (hongzhonglu/yeast_GEM_multi_omics_analysis), a genome-scale metabolic model of Saccharomyces cerevisiae S288C. It holds 25 reactions and 28 genes.

1. alanyl-tRNA synthetase
   ATP + L-alanine + tRNA(Ala) -> Ala-tRNA(Ala) + AMP + diphosphate  (cytoplasm)
   Genes: ALA1

2. arginyl-tRNA synthetase
   ATP + L-arginine + tRNA(Arg) -> AMP + Arg-tRNA(Arg) + diphosphate  (cytoplasm)
   Genes: YDR341C

3. Asparaginyl-tRNA synthetase
   ATP + L-asparagine + tRNA(Asn) -> AMP + Asn-tRNA(Asn) + diphosphate  (cytoplasm)
   Genes: DED81

4. asparaginyl-tRNA synthetase, miotchondrial
   ATP + L-asparagine + tRNA(Asn) -> AMP + Asn-tRNA(Asn) + diphosphate  (cytoplasm)
   Genes: SLM5

5. Aspartyl-tRNA synthetase
   ATP + L-aspartate + tRNA(Asp) -> AMP + Asp-tRNA(Asp) + diphosphate  (cytoplasm)
   Genes: DPS1

6. Aspartyl-tRNA synthetase
   ATP + L-aspartate + tRNA(Asp) -> AMP + Asp-tRNA(Asp) + diphosphate  (cytoplasm)
   Genes: MSD1

7. cysteinyl-tRNA synthetase
   ATP + L-cysteine + tRNA(Cys) -> AMP + Cys-tRNA(Cys) + diphosphate  (cytoplasm)
   Genes: CRS1

8. glutaminyl-tRNA synthetase
   ATP + L-glutamine + tRNA(Gln) -> AMP + diphosphate + Gln-tRNA(Gln)  (cytoplasm)
   Genes: GLN4

9. glutamyl-tRNA synthetase
   ATP + L-glutamate + tRNA(Glu) -> AMP + diphosphate + Glu-tRNA(Glu)  (cytoplasm)
   Genes: GUS1

10. glycyl-tRNA synthetase
   ATP + L-glycine + tRNA(Gly) -> AMP + diphosphate + Gly-tRNA(Gly)  (cytoplasm)
   Genes: GRS1 or GRS2

11. histidyl-tRNA synthetase
   ATP + L-histidine + tRNA(His) -> AMP + diphosphate + His-tRNA(His)  (cytoplasm)
   Genes: HTS1

12. isoleucyl-tRNA synthetase
   ATP + L-isoleucine + tRNA(Ile) -> AMP + diphosphate + Ile-tRNA(Ile)  (cytoplasm)
   Genes: ILS1

13. leucyl-tRNA synthetase
   ATP + L-leucine + tRNA(Leu) -> AMP + diphosphate + Leu-tRNA(Leu)  (cytoplasm)
   Genes: CDC60

14. lysyl-tRNA synthetase
   ATP + L-lysine + tRNA(Lys) -> AMP + diphosphate + Lys-tRNA(Lys)  (cytoplasm)
   Genes: KRS1

15. lysyl-tRNA synthetase
   ATP + L-lysine + tRNA(Lys) -> AMP + diphosphate + Lys-tRNA(Lys)  (cytoplasm)
   Genes: MSK1

16. methionyl-tRNA synthetase
   ATP + L-methionine + tRNA(Met) -> AMP + diphosphate + Met-tRNA(Met)  (cytoplasm)
   Genes: MES1

17. phenylalanyl-tRNA synthetase
   ATP + L-phenylalanine + tRNA(Phe) -> AMP + diphosphate + Phe-tRNA(Phe)  (cytoplasm)
   Genes: FRS2 and FRS1

18. prolyl-tRNA synthetase
   ATP + L-proline + tRNA(Pro) -> AMP + diphosphate + Pro-tRNA(Pro)  (cytoplasm)
   Genes: YHR020W
   Note: model.S(601,719) curated (PR #222)

19. seryl-tRNA synthetase
   ATP + L-serine + tRNA(Ser) -> AMP + diphosphate + Ser-tRNA(Ser)  (cytoplasm)
   Genes: SES1 or DIA4

20. threonyl-tRNA synthetase
   ATP + L-threonine + tRNA(Thr) -> AMP + diphosphate + Thr-tRNA(Thr)  (cytoplasm)
   Genes: THS1

21. threonyl-tRNA synthetase
   ATP + L-threonine + tRNA(Thr) -> AMP + diphosphate + Thr-tRNA(Thr)  (cytoplasm)
   Genes: MST1

22. tryptophanyl-tRNA synthetase
   ATP + L-tryptophan + tRNA(Trp) -> AMP + diphosphate + Trp-tRNA(Trp)  (cytoplasm)
   Genes: WRS1

23. tryptophanyl-tRNA synthetase
   ATP + L-tryptophan + tRNA(Trp) -> AMP + diphosphate + Trp-tRNA(Trp)  (cytoplasm)
   Genes: MSW1

24. tyrosyl-tRNA synthetase
   ATP + L-tyrosine + tRNA(Tyr) -> AMP + diphosphate + Tyr-tRNA(Tyr)  (cytoplasm)
   Genes: TYS1

25. valyl-tRNA synthetase
   ATP + L-valine + tRNA(Val) -> AMP + diphosphate + Val-tRNA(Val)  (cytoplasm)
   Genes: VAS1